AGORA2 Klebsiella pneumoniae VAKPC309: N-glycan degradation
Organism: Klebsiella pneumoniae VAKPC309
10 reactions and 15 genes.
Reactions are grouped by the subsystem they have in other AGORA2 strains.

1. alpha-L-fucoside fucohydrolase
   alpha-L-Fucoside + H2O ⇌ L-fucose + alcohol  (cytoplasm)
   Genes: WP_002888696.1

2. CMP-N-acetylneuraminate:alpha-N-acetylneuraminyl-2,3-beta-D-galactoside alpha-2,8-N-acetylneuraminyltransferase
   CMP-N-acetyl-beta-neuraminate(2-) + alpha-N-acetylneuraminosyl-(2->3)-beta-D-galactosyl-(1->4)-beta-D-glucosylceramide(1-) ⇌ CMP + GD3 + H+  (cytoplasm)
   Genes: WP_004144656.1 or HK50_RS24005

3. CMP-N-acetylneuraminate:alpha-N-acetylneuraminyl-2,3-beta-D-galactoside alpha-2,8-N-acetylneuraminyltransferase
   alpha-N-Acetylneuraminyl-2,3-beta-D-galactosyl-R + CMP-N-acetyl-beta-neuraminate(2-) ⇌ alpha-N-Acetylneuraminyl-2,8-alpha-N-acetylneuraminyl-2,3-beta-D- galactosyl-R + CMP + H+  (cytoplasm)
   Genes: HK50_RS24005 or WP_004144656.1

4. Acylneuraminyl hydrolase
   N-acetylneuraminate + GT1b ⇌ GQ1 + H2O  (cytoplasm)
   Genes: WP_002912825.1 or WP_004151964.1 or HK50_RS06360 or HK50_RS17025 or HK50_RS22820

5. Acylneuraminyl hydrolase
   N-acetylneuraminate + D-galactosyl-N-acylsphingosine + H+ ⇌ N-Acetylneuraminyl-Galactosylceramide + H2O  (cytoplasm)
   Genes: HK50_RS06360 or WP_004151964.1 or WP_002912825.1 or HK50_RS17025 or HK50_RS22820

6. beta-D-mannoside mannohydrolase
   beta-D-Mannoside + H2O ⇌ D-Mannose + ROH  (cytoplasm)
   Genes: HK50_RS24665

7. D-Glucoside glucohydrolase, EC 3.2.1.20, 3.2.1.22
   D-Glucoside + H2O ⇌ D-glucose + ROH  (cytoplasm)
   Genes: HK50_RS24665

8. beta-L-galactose-1-phosphate phosphohydrolase
   D-galactopyranose 1-phosphate + H2O ⇌ L-Galactose + phosphate  (cytoplasm)
   Genes: WP_002911505.1

9. D-Galactosyl-N-acetyl-D-galactosaminyl-(N-acetylneuraminyl)-D- galactosyl-D-glucosylceramide galactohydrolase
   ganglioside GM1 + H2O ⇌ N-Acetyl-D-galactosaminyl-1,4-beta-N-acetylneuraminyl-2,3-alpha-D- galactosyl-1,4-beta-D-glucosylceramide + D-Galactose  (cytoplasm)
   Genes: HK50_RS06960 or WP_002892001.1 or HK50_RS23710

10. UDP-alpha-D-galactose:D-galactosyl-(1->4)-beta-D-glucosyl-R 3-beta-galactosyltransferase
   D-Galactosyl-1,4-beta-D-glucosyl-R + UDP-D-galactose(2-) ⇌ D-Galactosyl-1,3-beta-D-galactosyl-1,4-beta-D-glucosyl-R + H+ + UDP  (cytoplasm)
   Genes: WP_002889374.1 or HK50_RS17960